One subsystem of GCA_040096145.1 (dienerlab/2026_strain_course), a genome-scale metabolic model of an organism or community that the file does not name: 4 reactions and 5 genes.

- D-Arabinose5-phosphate <=> D-Ribulose5-phosphate in the cytosol. D-arabinose-5-phosphate aldose-ketose-isomerase (EC 5.3.1.13), encoded by JBBMFH010000003_1_122 or JBBMFH010000007_1_87.
- H2O + Phosphoenolpyruvate + D-Arabinose5-phosphate => Phosphate + 3-Deoxy-D-manno-octulosonate8-phosphate in the cytosol. phosphoenolpyruvate:D-arabinose-5-phosphate C-(1-carboxyvinyl)transferase (phosphate-hydrolysing, 2-carboxy-2-oxoethyl-forming) (EC 2.5.1.55), encoded by JBBMFH010000021_1_21.
- H2O + 3-Deoxy-D-manno-octulosonate8-phosphate => Phosphate + KDO in the cytosol. 3-Deoxy-D-manno-octulosonate-8-phosphate 8-phosphohydrolase (EC 3.1.3.45), encoded by JBBMFH010000007_1_88.
- CTP + KDO => PPi + H+ + CMP-KDO in the cytosol. CTP:3-deoxy-D-manno-octulosonate cytidylyltransferase (EC 2.7.7.38), encoded by JBBMFH010000002_1_20.

Subsystem: CMP-3-deoxy-D-manno-octulosonate biosynthesis